One subsystem of AGORA2 Bifidobacterium breve ERR2230051, a genome-scale metabolic model of Bifidobacterium breve ERR2230051, version 2.01: 15 reactions.

- ATP + Cobinamide + H+ ⇌ Adenosyl cobinamide + triphosphate(5-) in the cytosol. Cobinamide adenyltransferase (EC 2.5.1.17), no gene assigned.
- Adenosyl cobinamide + ATP → Adenosyl cobinamide phosphate + ADP + H+ in the cytosol. Adenosyl cobinamide kinase (EC 2.7.1.156), no gene assigned.
- Adenosyl cobinamide phosphate + GTP + H+ → Adenosine-GDP-cobinamide + Diphosphate in the cytosol. Adenosyl cobinamide phosphate guanyltransferase (EC 2.7.1.156), no gene assigned.
- Adenosine-GDP-cobinamide + N1-(alpha-D-ribosyl)-5,6-dimethylbenzimidazole → Adenosylcobalamin + GMP + H+ in the cytosol. Adenosylcobalamin 5-phosphate synthase (EC 3.1.3.73), no gene assigned.
- ATP + Cob(I)alamin + H+ ⇌ Adenosylcobalamin + triphosphate(5-) in the cytosol. cob(I)alamin adenosyltransferase (EC 2.5.1.17), no gene assigned.
- S-Adenosyl-L-methionine + cobalt-precorrin 4 → S-Adenosyl-L-homocysteine + cobalt-precorrin 5 + H+ in the cytosol. precorrin-4 C11-methyltransferase (EC 2.1.1.133), no gene assigned.
- S-Adenosyl-L-methionine + cobalt-precorrin 5 + H2O → Acetaldehyde + S-Adenosyl-L-homocysteine + cobalt-precorrin 6 + H+ in the cytosol. precorrin-5 C1-methyltransferase (EC 2.1.1.-), no gene assigned.
- 2 S-Adenosyl-L-methionine + Coproporphyrinogen III → 2 CO2 + 2 5-Deoxyadenosine + 2 L-methionine + Protoporphyrinogen IX in the cytosol. Oxygen Independent coproporphyrinogen-III oxidase (EC 1.3.99.22), no gene assigned.
- 3 Fumarate + Protoporphyrinogen IX → Protoporphyrin + 3 Succinate in the cytosol. protoporphyrinogen oxidase (anaerobic) (EC 1.3.3.4), no gene assigned.
- 2 Cob(II)yrinate a,c diamide + NADH → 2 Cob(I)yrinate a,c diamide + H+ + NAD+ in the cytosol. cob(II)yrinic acid a,c-diamide reductase (EC 1.16.8.1), no gene assigned.
- ATP + L-threonine → ADP + H+ + L-Threonine O-3-phosphate in the cytosol. L threonine kinase (EC 2.7.1.177), no gene assigned.
- N1-(5-Phospho-alpha-D-ribosyl)-5,6-dimethylbenzimidazole + H2O → phosphate + N1-(alpha-D-ribosyl)-5,6-dimethylbenzimidazole in the cytosol. alpha-ribazole 5-phosphate phosphatase (EC 3.1.3.-), no gene assigned.
- 2 S-Adenosyl-L-methionine + Uroporphyrinogen III → 2 S-Adenosyl-L-homocysteine + dihydrosirohydrochlorin + H+ in the cytosol. uroporphyrinogen methyltransferase (EC 2.1.1.107), no gene assigned.
- dihydrosirohydrochlorin + NAD+ → H+ + NADH + sirohydrochlorin in the cytosol. sirohydrochlorin dehydrogenase (NAD) (EC 1.3.1.76, 2.1.1.107), no gene assigned.
- Fe2+ + sirohydrochlorin → 3 H+ + Siroheme in the cytosol. sirohydrochlorin ferrochelatase (EC 2.1.1.107, 1.3.1.76, 4.99.1.4), no gene assigned.

Subsystem: Vitamin B12 metabolism